Path2Models BMID000000140421: Reactions with no subsystem (part 3 of 4)
Organism: Acidithiobacillus ferrooxidans (strain ATCC 53993)
581 reactions and 363 genes.

- NADH(2-) + H2O <=> (6R)-6beta-hydroxy-1,4,5,6-tetrahydronicotinamide adenine dinucleotide in the intracellular. MNXR22349_i, no gene assigned.
- H(+) + NADH(2-) + a trans-octadec-2-enoyl-[acp] <=> a stearoyl-[acp] + NAD(+) in the intracellular. MNXR23934_i (EC 1.3.1.9), no gene assigned.
- H(+) + NADH(2-) + lipoamide <=> (R)-dihydrolipoamide + NAD(+) in the intracellular. Dihydrolipoamide:NAD+ oxidoreductase (EC 1.8.1.4), encoded by MetaCyc_GHE0_1594_MONOMER.
- H(+) + NADH(2-) + ketone <=> a secondary alcohol + NAD(+) in the intracellular. Secondary_alcohol:NAD+ oxidoreductase (EC 1.1.1.1, 1.1.1.-), encoded by MetaCyc_GHE0_1777_MONOMER.
- ADP-D-ribosyl-(dinitrogen reductase) + nicotinamide <=> a dinitrogen reductase + NAD(+) in the intracellular. MNXR19524_i (EC 2.4.2.37), encoded by MetaCyc_GHE0_1266_MONOMER.
- ADP-D-ribosyl-(dinitrogen reductase) <=> a dinitrogen reductase + ADP-D-ribose in the intracellular. MNXR19817_i (EC 3.2.2.24), encoded by MetaCyc_GHE0_1267_MONOMER.
- H2O + NAD(+) + 3-dimethylsulfoniopropionaldehyde <=> 2 H(+) + NADH(2-) + S,S-dimethyl-beta-propiothetin in the intracellular. MNXR24001_i (EC 1.2.1.3), encoded by MetaCyc_GHE0_1824_MONOMER.
- NADH(2-) + H2O <=> (6S)-6beta-hydroxy-1,4,5,6-tetrahydronicotinamide adenine dinucleotide in the intracellular. MNXR22348_i, no gene assigned.
- H2O + D-glyceraldehyde 3-phosphate + NAD(+) <=> 2 H(+) + NADH(2-) + 3-phospho-D-glycerate in the intracellular. MNXR22555_i (EC 1.2.1.3), encoded by MetaCyc_GHE0_1824_MONOMER.
- H(+) + NADH(2-) + oxalatosuccinate(3-) <=> D-threo-isocitrate(3-) + NAD(+) in the intracellular. MNXR5767_i (EC 1.1.1.-, 1.1.1.41), encoded by MetaCyc_GHE0_599_MONOMER.
- a primary alcohol + phosphate <=> phosphate monoester (0) + H2O in the intracellular. phosphate-monoester phosphohydrolase (EC 3.1.3.1, 3.1.3.2), encoded by MetaCyc_GHE0_1091_MONOMER.
- thioredoxin + a protein-L-methionine-(S)-S-oxide <=> thioredoxin disulfide + H2O + L-methionine zwitterion in the intracellular. MNXR63596_i (EC 1.8.4.11), encoded by MetaCyc_GHE0_2608_MONOMER or MetaCyc_GHE0_2609_MONOMER.
- 2 H(+) + an epoxyqueuosine34 in tRNA + adenine + L-methionine zwitterion <=> a 7-aminomethyl-7-deazaguanosine34 in tRNA + S-adenosyl-L-methionine in the intracellular. MNXR24120_i (EC 2.4.99.17), encoded by MetaCyc_GHE0_1751_MONOMER.
- 7-ammoniomethyl-7-deazaguanine + a guanine34 in tRNA <=> a 7-aminomethyl-7-deazaguanosine34 in tRNA + guanine in the intracellular. MNXR63854_i (EC 2.4.2.29), encoded by MetaCyc_GHE0_1750_MONOMER.
- H(+) + queuine + a guanine34 in tRNA <=> guanine + queuosine at position 34 of a tRNA in the intracellular. MNXR62085_i (EC 2.4.2.29), encoded by MetaCyc_GHE0_1750_MONOMER.
- an epoxyqueuosine34 in tRNA <=> queuosine at position 34 of a tRNA in the intracellular. MNXR49556_i, no gene assigned.
- H(+) + 2 S-adenosyl-L-homocysteine + precorrin-2(7-) <=> 2 S-adenosyl-L-methionine + uroporphyrinogen III(8-) in the intracellular. MNXR5286_i (EC 2.1.1.107), encoded by MetaCyc_GHE0_2229_MONOMER or MetaCyc_GHE0_2270_MONOMER or MetaCyc_GHE0_2770_MONOMER.
- H(+) + S-adenosyl-L-homocysteine + ubiquinol-6 <=> S-adenosyl-L-methionine + 3-demethylubiquinol-6 in the intracellular. MNXR13760_i (EC 2.1.1.64), encoded by MetaCyc_GHE0_1526_MONOMER.
- H(+) + S-adenosyl-L-homocysteine + N1-methylguanine9 in tRNA <=> guanine9 in tRNA + S-adenosyl-L-methionine in the intracellular. MNXR57541_i (EC 2.1.1.221), encoded by MetaCyc_GHE0_2523_MONOMER.
- H(+) + S-adenosyl-L-homocysteine + ubiquinol-10 <=> S-adenosyl-L-methionine + 3-demethylubiquinol-10 in the intracellular. MNXR23725_i (EC 2.1.1.64), no gene assigned.
- H(+) + S-adenosyl-L-homocysteine + N1-methylguanine37 in tRNA <=> guanine37 in tRNA + S-adenosyl-L-methionine in the intracellular. MNXR57540_i (EC 2.1.1.228), encoded by MetaCyc_GHE0_2523_MONOMER.
- S-adenosyl-L-homocysteine + malonyl-CoA methyl ester <=> S-adenosyl-L-methionine + malonyl-CoA in the intracellular. MNXR62389_i (EC 2.1.1.197), no gene assigned.
- H(+) + a dodecanoyl-[acp] + malonyl-CoA <=> CoA + CO(2) + a 3-oxo-myristoyl-[acp] in the intracellular. MNXR63796_i (EC 2.3.1.41), encoded by MetaCyc_GHE0_1612_MONOMER or MetaCyc_GHE0_2667_MONOMER or MetaCyc_GHE0_1608_MONOMER.
- 2 CO(2) + methanethiol + ethene <=> 4-methylthio-2-oxobutanoate + hydroxyl in the intracellular. MNXR62620_i, no gene assigned.
- H(+) + 8-oxo-dGTP <=> dGTP(3-) + hydroxyl in the intracellular. MNXR62372_i, no gene assigned.
- H(+) + 8-oxo-GTP <=> GTP + hydroxyl in the intracellular. MNXR62371_i, no gene assigned.
- H(+) + Fe(2+) + hydrogen peroxide <=> Fe(3+) + H2O + hydroxyl in the intracellular. MNXR62621_i, no gene assigned.
- 2 Fe(2+) + 2 dioxygen <=> 2 Fe(3+) + 2 superoxide in the intracellular. MNXR22215_i, no gene assigned.
- glycine + a [glycine-cleavage complex H protein] N6-lipoyl-L-lysine <=> a [glycine-cleavage complex H protein] N6-aminomethyldihydrolipoyl-L-lysine + CO(2) in the intracellular. MNXR20389_i (EC 1.4.4.2), encoded by MetaCyc_GHE0_1117_MONOMER or MetaCyc_GHE0_1118_MONOMER.
- 2-Hydroxymuconate semialdehyde + CO(2) <=> H(+) + H(+) + 2-hydroxy-5-carboxymuconate-6-semialdehyde in the intracellular. MNXR62231_i, no gene assigned.
- H(+) + 2-hydroxy-5-carboxymuconate-6-semialdehyde <=> 3,4-dihydroxybenzoate + dioxygen in the intracellular. MNXR21085_i, no gene assigned.
- 2 H2O + 4 ferricytochrome c <=> 4 a reduced c-type cytochrome + dioxygen in the intracellular. MNXR61914_i (EC 1.9.3.1), encoded by MetaCyc_GHE0_2803_MONOMER or MetaCyc_GHE0_797_MONOMER or MetaCyc_GHE0_2802_MONOMER.
- 2 H(+) + 2 a reduced c-type cytochrome + pyruvate <=> 2 ferricytochrome c + (R)-lactate in the intracellular. MNXR61920_i (EC 1.1.2.4), encoded by MetaCyc_GHE0_2660_MONOMER or MetaCyc_GHE0_1387_MONOMER.
- H2O + 2 ferricytochrome c + hydroxylamine <=> 5 H(+) + nitrite + 2 a reduced c-type cytochrome in the intracellular. MNXR61976_i (EC 1.7.2.-), no gene assigned.
- a reduced c-type cytochrome + an oxidized cytochrome c554 <=> a reduced cytochrome c554 + ferricytochrome c in the intracellular. MNXR63084_i, no gene assigned.
- nitroethane + dioxygen <=> nitrite + acetaldehyde + MNXM9214_i in the intracellular. MNXR19333_i (EC 1.13.12.16), encoded by MetaCyc_GHE0_2392_MONOMER.
- pyruvate + an electron-transfer-related quinol <=> an electron-transfer-related quinone + (R)-lactate in the intracellular. MNXR49244_i (EC 1.1.5.-), no gene assigned.
- 5,6,7,8-tetrahydrobiopterin + dioxygen + L-phenylalanine <=> 4a-hydroxytetrahydrobiopterin + L-tyrosine zwitterion in the intracellular. L-phenylalanine,tetrahydrobiopterin:oxygen oxidoreductase(4-hydroxylating) (EC 1.14.16.1), no gene assigned.
- 2-iminoacetate + C15815 + L-tyrosine zwitterion <=> 4-methyl-5-(2-phosphonatooxyethyl)thiazole(2-) in the intracellular. R07465, encoded by Lferr_0793.
- 4-methyl-5-(2-phosphonatooxyethyl)thiazole(2-) <=> C15815 + 1-deoxy-D-xylulose 5-phosphate(2-) + L-tyrosine zwitterion in the intracellular. R07464, encoded by Lferr_0793.
- 2-iminoacetate + 1-deoxy-D-xylulose 5-phosphate(2-) + a thiocarboxy-adenylated-[ThiS-Protein] <=> a ThiS sulfur-carrier protein + 2 H2O + (R,Z)- 2-(2-carboxy-4-methylthiazol-5(2H)-ylidene)ethyl phosphate in the intracellular. MNXR24802_i (EC 2.8.1.10), no gene assigned.
- diphosphate(3-) + a carboxy-adenylated-[ThiS sulfur-carrier protein] <=> a ThiS sulfur-carrier protein + ATP in the intracellular. MNXR24017_i (EC 2.7.7.73), no gene assigned.
- H(+) + a 2(R)-hydroperoxy fatty acid <=> CO(2) + H2O + fatty aldehyde in the intracellular. MNXR63219_i, no gene assigned.
- CO(2) + a 3-oxoacyl-[acp] + holo-[acyl-carrier protein] <=> a malonyl-[acp] + acyl-[acyl-carrier protein] in the intracellular. MNXR61508_i (EC 2.3.1.41), encoded by MetaCyc_GHE0_1612_MONOMER or MetaCyc_GHE0_2667_MONOMER or MetaCyc_GHE0_1608_MONOMER.
- CO(2) + an acetoacetyl-[acp] + holo-[acyl-carrier protein] <=> acetyl-[acyl-carrier protein] + a malonyl-[acp] in the intracellular. MNXR47463_i (EC 2.3.1.41), encoded by MetaCyc_GHE0_955_MONOMER or MetaCyc_GHE0_2667_MONOMER.
- H(+) + S-adenosyl-L-homocysteine + a protein L-β-isoaspartate α-methyl ester <=> S-adenosyl-L-methionine + a [protein]-L-β-isoaspartate in the intracellular. MNXR19361_i (EC 2.1.1.77), encoded by MetaCyc_GHE0_642_MONOMER or MetaCyc_GHE0_1829_MONOMER.
- S-adenosyl-L-homocysteine + a methylated methyl acceptor <=> S-adenosyl-L-methionine + a demethylated methyl acceptor in the intracellular. MNXR49698_i (EC 2.1.1.-), no gene assigned.
- 3 H(+) + 5'-deoxyadenosine + formate + L-methionine zwitterion + 4-amino-2-methyl-5-phosphonatomethylpyrimidine(2-) + carbon monoxide <=> S-adenosyl-L-methionine + 5-amino-1-(5-phosphonato-D-ribosyl)imidazol-3-ium in the intracellular. MNXR57577_i (EC 4.1.99.17), encoded by MetaCyc_GHE0_1086_MONOMER.
- S-adenosyl-L-homocysteine + N7-methylguanine46 in tRNA <=> guanine46 in tRNA + S-adenosyl-L-methionine in the intracellular. MNXR24845_i (EC 2.1.1.33), encoded by MetaCyc_GHE0_451_MONOMER.
- S-adenosyl-L-homocysteine + a protein c-terminal s-farnesyl-l-cysteine methyl ester <=> S-adenosyl-L-methionine + a protein c-terminal S-farnesyl-L-cysteine in the intracellular. MNXR19339_i (EC 2.1.1.100), encoded by MetaCyc_GHE0_1907_MONOMER.
- H(+) + S-adenosyl-L-homocysteine + menaquinol-8 <=> S-adenosyl-L-methionine + 2-demethylmenaquinol-8 in the intracellular. MNXR710_i (EC 2.1.1.163), encoded by MetaCyc_GHE0_469_MONOMER.
- H(+) + S-adenosyl-L-homocysteine + a [protein]-N5-methyl-L-glutamine <=> S-adenosyl-L-methionine + a [protein]-L-glutamine in the intracellular. MNXR24116_i, encoded by MetaCyc_GHE0_2426_MONOMER.
- S-adenosyl-L-methionine + an inactive ribonucleoside triphosphate reductase <=> an active ribonucleoside triphosphate reductase + 5'-deoxyadenosine + L-methionine zwitterion in the intracellular. MNXR20781_i (EC 1.97.1.-), encoded by MetaCyc_GHE0_2387_MONOMER.
- H2O + a protein with N-terminal methionine <=> L-methionine zwitterion + a peptide in the intracellular. MNXR61744_i (EC 3.4.11.18), encoded by MetaCyc_GHE0_1066_MONOMER.
- protein polypeptide chain <=> a peptide in the intracellular. MNXR61742_i (EC 3.4.11.15, 3.4.11.20, 3.4.11.21, 3.4.11.3, 3.4.11.6, 3.4.18.1, 3.4.21.-, 3.4.21.1, 3.4.21.10, 3.4.21.100, 3.4.21.102, 3.4.21.103, 3.4.21.106, 3.4.21.107, 3.4.21.108, 3.4.21.109, 3.4.21.112, 3.4.21.117, 3.4.21.118, 3.4.21.12, 3.4.21.19, 3.4.21.2, 3.4.21.20, 3.4.21.25, 3.4.21.26, 3.4.21.3, 3.4.21.34, 3.4.21.35, 3.4.21.36, 3.4.21.37, 3.4.21.39, 3.4.21.4, 3.4.21.48, 3.4.21.49, 3.4.21.50, 3.4.21.53, 3.4.21.57, 3.4.21.59, 3.4.21.61, 3.4.21.62, 3.4.21.63, 3.4.21.64, 3.4.21.65, 3.4.21.66, 3.4.21.67, 3.4.21.70, 3.4.21.71, 3.4.21.76, 3.4.21.78, 3.4.21.79, 3.4.21.80, 3.4.21.81, 3.4.21.82, 3.4.21.90, 3.4.21.91, 3.4.21.92, 3.4.21.93, 3.4.21.94, 3.4.21.96, 3.4.21.97, 3.4.21.99, 3.4.22.1, 3.4.22.10, 3.4.22.15, 3.4.22.16, 3.4.22.2, 3.4.22.25, 3.4.22.27, 3.4.22.3, 3.4.22.30, 3.4.22.31, 3.4.22.32, 3.4.22.33, 3.4.22.34, 3.4.22.35, 3.4.22.37, 3.4.22.38, 3.4.22.39, 3.4.22.41, 3.4.22.42, 3.4.22.43, 3.4.22.44, 3.4.22.46, 3.4.22.47, 3.4.22.48, 3.4.22.50, 3.4.22.51, 3.4.22.52, 3.4.22.6, 3.4.22.67, 3.4.22.7, 3.4.22.8, 3.4.23.1, 3.4.23.12, 3.4.23.16, 3.4.23.18, 3.4.23.19, 3.4.23.2, 3.4.23.20, 3.4.23.21, 3.4.23.22, 3.4.23.23, 3.4.23.24, 3.4.23.25, 3.4.23.26, 3.4.23.28, 3.4.23.29, 3.4.23.3, 3.4.23.30, 3.4.23.31, 3.4.23.32, 3.4.23.34, 3.4.23.40, 3.4.23.41, 3.4.23.42, 3.4.23.44, 3.4.23.47, 3.4.23.49, 3.4.23.5, 3.4.24.1, 3.4.24.11, 3.4.24.12, 3.4.24.15, 3.4.24.17, 3.4.24.18, 3.4.24.20, 3.4.24.21, 3.4.24.22, 3.4.24.23, 3.4.24.24, 3.4.24.25, 3.4.24.26, 3.4.24.27, 3.4.24.28, 3.4.24.29, 3.4.24.30, 3.4.24.31, 3.4.24.33, 3.4.24.34, 3.4.24.35, 3.4.24.36, 3.4.24.37, 3.4.24.38, 3.4.24.39, 3.4.24.40, 3.4.24.41, 3.4.24.42, 3.4.24.43, 3.4.24.44, 3.4.24.45, 3.4.24.46, 3.4.24.47, 3.4.24.48, 3.4.24.49, 3.4.24.50, 3.4.24.51, 3.4.24.52, 3.4.24.53, 3.4.24.54, 3.4.24.6, 3.4.24.60, 3.4.24.61, 3.4.24.62, 3.4.24.63, 3.4.24.65, 3.4.24.66, 3.4.24.67, 3.4.24.69, 3.4.24.72, 3.4.24.73, 3.4.24.74, 3.4.24.78, 3.4.24.81, 3.4.24.83, 3.4.24.85, 3.4.25.1, 5.3.4.1), encoded by MetaCyc_GHE0_1110_MONOMER or MetaCyc_GHE0_1016_MONOMER or MetaCyc_GHE0_1053_MONOMER or MetaCyc_GHE0_1051_MONOMER or MetaCyc_GHE0_695_MONOMER or MetaCyc_GHE0_1140_MONOMER or MetaCyc_GHE0_1371_MONOMER or MetaCyc_GHE0_2519_MONOMER.
- H2O + a O-sialoglycoprotein <=> a peptide in the intracellular. MNXR61809_i (EC 3.4.24.57), encoded by MetaCyc_GHE0_124_MONOMER.
- H2O + a peptide with a leader sequence <=> a leader sequence + a peptide in the intracellular. MNXR61786_i (EC 3.4.21.89), encoded by MetaCyc_GHE0_1142_MONOMER.
- H2O + peptidoglycan <=> N-acetylmuramate + a peptide in the intracellular. MNXR61806_i (EC 3.4.24.32, 3.5.1.28), encoded by MetaCyc_GHE0_2035_MONOMER.
- 5-L-glutamyl amino acid + a peptide <=> a (5-L-glutamyl)-L-peptide + an L-amino acid in the intracellular. MNXR61958_i (EC 2.3.2.2), encoded by MetaCyc_GHE0_944_MONOMER.
- H2O + a peptide <=> an L-amino acid + a peptide in the intracellular. MNXR61739_i (EC 3.4.11.1, 3.4.11.14, 3.4.11.16, 3.4.11.9, 3.4.16.5, 3.4.17.1, 3.4.17.18, 3.4.17.19), encoded by MetaCyc_GHE0_1892_MONOMER.
- H2O + protein polypeptide chain <=> a peptide in the intracellular. MNXR61807_i (EC 3.4.24.-, 3.4.24.55, 3.4.24.76, 3.4.24.77), encoded by MetaCyc_GHE0_1110_MONOMER.
- oligopeptide <=> a peptide in the intracellular. MNXR61783_i (EC 3.4.21.83, 3.4.24.16, 3.4.24.70), encoded by MetaCyc_GHE0_1110_MONOMER.
- thioredoxin + ribonucleoside diphosphate <=> thioredoxin disulfide + H2O + 2'-deoxyribonucleoside diphosphate in the intracellular. 2'-Deoxyribonucleoside diphosphate:oxidized-thioredoxin 2'-oxidoreductase (EC 1.17.4.1), encoded by MetaCyc_GHE0_2309_MONOMER or MetaCyc_GHE0_2310_MONOMER.
- thioredoxin <=> thioredoxin disulfide + 2 e(-) in the intracellular. MNXR64198_i, no gene assigned.
- a (1'-hydroxy-3',5'-dioxo-2'-(3''-oxobutanoyl)cyclohexyl)-3,5-dioxohexanethioate-[PKS-acp] + NADPH <=> a (1',5'-dihydroxy-3'-oxo-2'-(3''-oxobutanoyl)cyclohexyl)-3,5-dioxohexanethioate-[PKS-acp] + NADP(+) in the intracellular. MNXR24381_i (EC 1.3.1.-), encoded by MetaCyc_GHE0_671_MONOMER or MetaCyc_GHE0_1439_MONOMER or MetaCyc_GHE0_2203_MONOMER.
- H(+) + a cis,cis-delta21,39-3-oxo-C58:2-[acp] + NADPH <=> a cis,cis-delta21,39-3-hydroxyC58:2-[acp] + NADP(+) in the intracellular. MNXR64074_i (EC 1.1.1.100), encoded by MetaCyc_GHE0_1610_MONOMER.
- H(+) + a cis,cis-delta7,19-3-oxo-C38:2-[acp] + NADPH <=> a cis,cis-delta7,19-3-hydroxyC38:2-[acp] + NADP(+) in the intracellular. MNXR64040_i (EC 1.1.1.100), encoded by MetaCyc_GHE0_1610_MONOMER.
- H(+) + a cis,cis-delta13,31-3-oxo-C50:2-[acp] + NADPH <=> a cis,cis-delta13,31-3-hydroxy C50:2-[acp] + NADP(+) in the intracellular. MNXR64011_i (EC 1.1.1.100), encoded by MetaCyc_GHE0_1610_MONOMER.
- H(+) + a 3-oxo-pimelyl-[acp] methyl ester + NADPH <=> a 3R-hydroxypimelyl-[acp] methyl ester + NADP(+) in the intracellular. MNXR21510_i (EC 1.1.1.100), encoded by MetaCyc_GHE0_1610_MONOMER.
- a 3R-hydroxypimelyl-[acp] methyl ester <=> an enoylpimelyl-[acp] methyl ester + H2O in the intracellular. MNXR21511_i (EC 4.2.1.59), no gene assigned.
- H(+) + a cis,cis-delta19,31-3-oxo-C50:2-[acp] + NADPH <=> a cis,cis-delta19,31-3-hydroxyC50:2-[acp] + NADP(+) in the intracellular. MNXR64091_i (EC 1.1.1.100), encoded by MetaCyc_GHE0_1610_MONOMER.
- H(+) + MoO2-molybdopterin cofactor + GTP <=> diphosphate(3-) + Mo(VI)-molybdopterin guanine dinucleotide in the intracellular. MNXR63860_i (EC 2.7.7.77), encoded by MetaCyc_GHE0_1766_MONOMER or MetaCyc_GHE0_1767_MONOMER.
- ATP + a tRNA precursor + 2 CTP(3-) <=> 3 diphosphate(3-) + a tRNA containing a 3' CCA end in the intracellular. MNXR24844_i (EC 2.7.7.72), encoded by MetaCyc_GHE0_1202_MONOMER.
- diphosphate(3-) + a uridylylated PII protein <=> a PII protein + UTP (3-) in the intracellular. MNXR24870_i (EC 2.7.7.59), encoded by MetaCyc_GHE0_1065_MONOMER.
- H2O + an oxidized flavodoxin + dUTP(3-) <=> UTP (3-) + a reduced flavodoxin in the intracellular. MNXR24364_i, no gene assigned.
- H2O + dCTP(3-) + an oxidized flavodoxin <=> a reduced flavodoxin + CTP(3-) in the intracellular. MNXR24363_i, no gene assigned.
- H2O + dATP + an oxidized flavodoxin <=> ATP + a reduced flavodoxin in the intracellular. MNXR24365_i, no gene assigned.
- H2O + 2'-deoxyribonucleoside triphosphate + an oxidized flavodoxin <=> a reduced flavodoxin + ribonucleoside triphosphate in the intracellular. MNXR62120_i, encoded by MetaCyc_GHE0_2385_MONOMER.
- H2O + ribonucleoside triphosphate <=> H(+) + diphosphate(3-) + a nucleoside monophosphate in the intracellular. MNXR36946_i (EC 3.6.1.19), encoded by MetaCyc_GHE0_2015_MONOMER.
- H2O + a RNA-DNA hybrid <=> DNA + a nucleoside monophosphate in the intracellular. MNXR61655_i (EC 3.1.26.4), encoded by MetaCyc_GHE0_576_MONOMER or MetaCyc_GHE0_1200_MONOMER.
- a tRNA precursor with a 5' extension and a short 3' extension <=> a tRNA precursor with a 5' extension + a nucleoside monophosphate in the intracellular. MNXR38001_i (EC 3.1.13.5), encoded by MetaCyc_GHE0_430_MONOMER.
- a tRNA precursor with a 5' extension <=> a single-stranded RNA + an uncharged tRNA in the intracellular. MNXR24308_i (EC 3.1.26.5), encoded by MetaCyc_GHE0_430_MONOMER.
- RNase G degradation substrate mRNA <=> 2 a single-stranded RNA in the intracellular. MNXR24323_i (EC 3.1.26.12), encoded by MetaCyc_GHE0_430_MONOMER.
- RNase III mRNA processing substrate <=> RNase III processing product mRNA + 2 a single-stranded RNA in the intracellular. MNXR19663_i (EC 3.1.26.3), encoded by MetaCyc_GHE0_430_MONOMER or MetaCyc_GHE0_1144_MONOMER.
- RNase E mRNA processing substrate <=> RNase E processing product mRNA + a single-stranded RNA in the intracellular. MNXR24321_i (EC 3.1.26.12), encoded by MetaCyc_GHE0_430_MONOMER.
- RNase E degradation substrate mRNA <=> a single-stranded RNA in the intracellular. MNXR19661_i (EC 3.1.26.12), encoded by MetaCyc_GHE0_430_MONOMER.
- 5S rRNA + 2 a single-stranded RNA <=> 9S rRNA in the intracellular. MNXR24322_i (EC 3.1.26.12), encoded by MetaCyc_GHE0_430_MONOMER.
- a tRNA precursor with a 5' extension and a short 3' extension <=> a single-stranded RNA + a tRNA precursor with a short 3' extension in the intracellular. MNXR19665_i (EC 3.1.26.5), encoded by MetaCyc_GHE0_35_MONOMER or MetaCyc_GHE0_430_MONOMER.
- ribonucleoside diphosphate + an uncharged tRNA <=> a tRNA precursor with a short 3' extension + phosphate in the intracellular. MNXR38000_i (EC 2.7.7.56), encoded by MetaCyc_GHE0_2016_MONOMER.
- a tRNA precursor with a short 3' extension <=> an uncharged tRNA + a nucleoside monophosphate in the intracellular. MNXR38002_i (EC 3.1.13.5), encoded by MetaCyc_GHE0_430_MONOMER.
- a nucleoside monophosphate <=> RNase II degradation substrate mRNA in the intracellular. MNXR36848_i (EC 3.1.13.1), encoded by MetaCyc_GHE0_430_MONOMER or MetaCyc_GHE0_1592_MONOMER.
- a tRNA precursor with a 5' extension and a long 3' trailer <=> a tRNA precursor with a 5' extension and a short 3' extension + a nucleoside monophosphate in the intracellular. MNXR37998_i (EC 3.1.13.1), encoded by MetaCyc_GHE0_430_MONOMER or MetaCyc_GHE0_1592_MONOMER.
- ribonucleoside diphosphate + a tRNA precursor with a 5' extension <=> a tRNA precursor with a 5' extension and a short 3' extension + phosphate in the intracellular. MNXR37999_i (EC 2.7.7.56), encoded by MetaCyc_GHE0_2016_MONOMER.
- a polycistronic tRNA precursor <=> a tRNA precursor with a 5' extension and a short 3' extension + a polycistronic tRNA precursor in the intracellular. MNXR24313_i (EC 3.1.26.12), encoded by MetaCyc_GHE0_430_MONOMER.
- a polycistronic tRNA precursor <=> a polycistronic tRNA precursor + a tRNA precursor with a 5' extension and a long 3' trailer in the intracellular. MNXR24306_i (EC 3.1.26.12), encoded by MetaCyc_GHE0_430_MONOMER.
- a tRNA precursor with a 5' extension and a long 3' trailer <=> a tRNA precursor with a 5' extension + a nucleoside monophosphate in the intracellular. MNXR37944_i (EC 3.1.13.1), encoded by MetaCyc_GHE0_1592_MONOMER.
- a nucleoside monophosphate <=> mutated tRNA in the intracellular. MNXR38004_i (EC 3.1.13.1), encoded by MetaCyc_GHE0_1592_MONOMER.
- H2O + single-stranded DNA <=> a single-stranded oligodeoxyribonucleotide + a nucleoside monophosphate in the intracellular. MNXR61637_i (EC 3.1.11.6), encoded by MetaCyc_GHE0_1675_MONOMER or MetaCyc_GHE0_1679_MONOMER.
- 2'-deoxyribonucleoside triphosphate + DNA <=> diphosphate(3-) + DNA in the intracellular. Deoxynucleoside triphosphate:DNA deoxynucleotidyltransferase (EC 2.7.7.31, 2.7.7.49, 2.7.7.7), encoded by MetaCyc_GHE0_294_MONOMER or MetaCyc_GHE0_1893_MONOMER or MetaCyc_GHE0_2_MONOMER or MetaCyc_GHE0_577_MONOMER or MetaCyc_GHE0_630_MONOMER or MetaCyc_GHE0_1201_MONOMER or MetaCyc_GHE0_1457_MONOMER or MetaCyc_GHE0_1572_MONOMER or MetaCyc_GHE0_1616_MONOMER or MetaCyc_GHE0_1620_MONOMER or MetaCyc_GHE0_2325_MONOMER or MetaCyc_GHE0_2747_MONOMER.
- DNA + 2,6-diamino-5-formamido-4-hydroxypyrimidine <=> a DNA containing ring-opened 7-methylguanine + H2O in the intracellular. MNXR36914_i (EC 3.2.2.23), encoded by MetaCyc_GHE0_2425_MONOMER.
- 4-hydroxybenzoate + all-trans-Heptaprenyl diphosphate <=> diphosphate(3-) + 3-heptaprenyl-4-hydroxybenzoate in the intracellular. MNXR63715_i (EC 2.5.1.39), encoded by MetaCyc_GHE0_759_MONOMER.
- ATP + messenger RNA <=> diphosphate(3-) + messenger RNA in the intracellular. MNXR62071_i (EC 2.7.7.19), encoded by MetaCyc_GHE0_399_MONOMER or MetaCyc_GHE0_1475_MONOMER or MetaCyc_GHE0_1476_MONOMER.
- H(+) + diphosphate(3-) + 3-decaprenyl-4-hydroxybenzoate <=> 4-hydroxybenzoate + all-trans-decaprenyl diphosphate in the intracellular. MNXR56197_i (EC 2.5.1.39), encoded by MetaCyc_GHE0_759_MONOMER.
- 4-hydroxybenzoate + a polyisoprenyl diphosphate <=> diphosphate(3-) + a 4-hydroxy-3-polyprenylbenzoate in the intracellular. MNXR21421_i (EC 2.5.1.39), encoded by MetaCyc_GHE0_759_MONOMER.
- ATP + a glutamine synthase <=> diphosphate(3-) + adenylyl-glutamine synthase in the intracellular. MNXR20434_i (EC 2.7.7.42), encoded by MetaCyc_GHE0_717_MONOMER.
- H(+) + diphosphate(3-) + GTP <=> H(+) + guanosine 3'-diphosphate 5'-triphosphate + H2O in the intracellular. MNXR63945_i (EC 3.1.7.2), encoded by MetaCyc_GHE0_732_MONOMER.
- a carboxy-adenylated small subunit of molybdopterin synthase + diphosphate(3-) <=> a small subunit of molybdopterin synthase + ATP in the intracellular. MNXR21418_i (EC 2.7.7.80), no gene assigned.
- 2 a small subunit of molybdopterin synthase + molybdopterin(3-) <=> 2 a thiocarboxylated small subunit of molybdopterin synthase + precursor Z + H2O in the intracellular. MNXR63500_i (EC 2.8.1.12), encoded by MetaCyc_GHE0_1112_MONOMER.
- a carboxy-adenylated small subunit of molybdopterin synthase + an [L-cysteine desulfurase]-S-sulfanyl-L-cysteine <=> a thiocarboxylated small subunit of molybdopterin synthase + AMP + an L-cysteine desulfurase in the intracellular. MNXR22178_i (EC 2.8.1.11), no gene assigned.
- L-cysteine zwitterion + an L-cysteine desulfurase <=> L-alanine zwitterion + an [L-cysteine desulfurase]-S-sulfanyl-L-cysteine in the intracellular. MNXR24160_i (EC 2.8.1.7), encoded by MetaCyc_GHE0_838_MONOMER or MetaCyc_GHE0_1249_MONOMER.
- AMP + an L-cysteine desulfurase + a thiocarboxy-adenylated-[ThiS-Protein] <=> an [L-cysteine desulfurase]-S-sulfanyl-L-cysteine + a carboxy-adenylated-[ThiS sulfur-carrier protein] in the intracellular. MNXR22265_i, no gene assigned.
- diphosphate(3-) + precursor Z <=> GTP in the intracellular. MNXR9544_i (EC 4.1.99.18), encoded by MetaCyc_GHE0_2231_MONOMER.
- H(+) + ATP + molybdopterin(3-) <=> diphosphate(3-) + adenylyl-molybdopterin in the intracellular. MNXR63502_i (EC 2.7.7.75), encoded by MetaCyc_GHE0_1768_MONOMER.
- H(+) + molybdic acid + adenylyl-molybdopterin <=> 3 H(+) + AMP + H2O + MoO2-molybdopterin cofactor in the intracellular. adenylyl-molybdopterin:molybdate molybdate transferase (AMP-forming) (EC 2.10.1.1), encoded by MetaCyc_GHE0_1768_MONOMER.
- diphosphate(3-) + AMP + MONOMER0-4166 + phosphate <=> carbamoyl phosphate(2-) + EG10487-MONOMER + ATP in the intracellular. MNXR24304_i (EC 2.1.3.-), encoded by MetaCyc_GHE0_876_MONOMER.
- carbamoyl phosphate(2-) + L-canaline <=> O-ureidohomoserine + phosphate in the intracellular. MNXR23556_i (EC 2.1.3.-), encoded by MetaCyc_GHE0_582_MONOMER.
- H(+) + canavaninosuccinate + diphosphate(3-) + AMP <=> O-ureidohomoserine + ATP + L-aspartate(1-) in the intracellular. MNXR20784_i (EC 6.3.4.5), encoded by MetaCyc_GHE0_581_MONOMER.
- 2 H(+) + diphosphate(3-) + AMP + a [tRNAIle2]-2-lysidine34 <=> a [tRNAIle2]-cytidine34 + ATP + L-lysinium(1+) in the intracellular. MNXR63196_i (EC 6.3.4.19), encoded by MetaCyc_GHE0_1203_MONOMER.
- H(+) + 2 phosphate <=> diphosphate(3-) + H2O in the intracellular. diphosphate phosphohydrolase (EC 3.6.1.1), encoded by MetaCyc_GHE0_665_MONOMER.
- diphosphate(3-) + RNA <=> RNA + ribonucleoside triphosphate in the intracellular. MNXR14612_i (EC 2.7.7.48, 2.7.7.6), encoded by MetaCyc_GHE0_497_MONOMER or MetaCyc_GHE0_498_MONOMER or MetaCyc_GHE0_531_MONOMER.
- RNA + ribonucleoside diphosphate <=> RNA + phosphate in the intracellular. MNXR17217_i (EC 2.7.7.56, 2.7.7.8), encoded by MetaCyc_GHE0_2016_MONOMER or MetaCyc_GHE0_572_MONOMER.
- RNA + H2O <=> a 3' phosphooligonucleotide + nucleoside 3'-phosphate in the intracellular. MNXR61660_i (EC 3.1.27.1, 3.1.27.5), encoded by MetaCyc_GHE0_430_MONOMER.
- H(+) + ATP + ribonucleoside diphosphate <=> ribonucleoside triphosphate + ADP in the intracellular. ATP:nucleoside-diphosphate phosphotransferase (EC 2.7.4.6), encoded by MetaCyc_GHE0_1630_MONOMER.
- 2 diphosphate(3-) + c-di-GMP(2-) <=> 2 GTP in the intracellular. GTP:GTP guanylyltransferase (EC 2.7.7.65), encoded by MetaCyc_GHE0_1430_MONOMER.
- H(+) + a 1,2-diacylglycerol-3-phosphate + CTP(3-) <=> diphosphate(3-) + a CDP-2,3,4-saturated-diacylglycerol in the intracellular. MNXR63932_i (EC 2.7.7.41), encoded by MetaCyc_GHE0_1189_MONOMER.
- Dimethylallyl diphosphate + polynucleotide <=> diphosphate(3-) + a tRNA containing N6-dimethylallyladenosine in the intracellular. MNXR63935_i (EC 2.5.1.75), encoded by MetaCyc_GHE0_1629_MONOMER.
- a biotinylated [BCCP monomer] + diphosphate(3-) + AMP <=> a [biotin-carboxyl-carrier protein monomer] + ATP + biotin in the intracellular. MNXR20176_i (EC 6.3.4.15), encoded by MetaCyc_GHE0_627_MONOMER or MetaCyc_GHE0_2210_MONOMER or MetaCyc_GHE0_2215_MONOMER or MetaCyc_GHE0_2388_MONOMER.
- H(+) + thiamine(1+) monophosphate(2-) + ADP <=> ATP + thiamine(1+) in the intracellular. MNXR5103_i (EC 2.7.1.89), no gene assigned.
- H(+) + heptosyl-Kdo2-lipid IVA + ADP <=> (KDO)2-lipid IVA + ADP-L-glycero-beta-D-manno-heptose in the intracellular. MNXR24189_i, encoded by MetaCyc_GHE0_414_MONOMER.
- H(+) + ADP + (heptosyl)2-Kdo2-lipid A <=> ADP-L-glycero-beta-D-manno-heptose + heptosyl-Kdo2-lipid A in the intracellular. MNXR37951_i (EC 2.-.-.-), encoded by MetaCyc_GHE0_312_MONOMER.
- H(+) + ADP + lipid A-core <=> ADP-L-glycero-beta-D-manno-heptose + galactosyl-(glucosyl)3-(heptosyl)3-Kdo2-lipid A-bisphosphate in the intracellular. MNXR37961_i (EC 2.4.-.-), no gene assigned.
- H(+) + UDP + galactosyl-(glucosyl)3-(heptosyl)3-Kdo2-lipid A-bisphosphate <=> UDP-D-glucose(2-) + galactosyl-(glucosyl)2-(heptosyl)3-Kdo2-lipid A-bisphosphate in the intracellular. MNXR63881_i (EC 2.4.1.58), no gene assigned.
- H(+) + UDP + galactosyl-(glucosyl)2-(heptosyl)3-Kdo2-lipid A-bisphosphate <=> UDP-D-glucose(2-) + galactosyl-glucosyl-(heptosyl)3-Kdo2-lipid A-bisphosphate in the intracellular. MNXR63880_i (EC 2.4.1.73), no gene assigned.
- H(+) + UDP + galactosyl-glucosyl-(heptosyl)3-Kdo2-lipid A-bisphosphate <=> UDP-alpha-D-galactose + glucosyl-(heptosyl)3-Kdo2-lipid A-bisphosphate in the intracellular. MNXR63879_i (EC 2.4.1.44), no gene assigned.
- H(+) + ADP + glucosyl-(heptosyl)3-Kdo2-lipid A-bisphosphate <=> ATP + glucosyl-(heptosyl)3-Kdo2-lipid A-phosphate in the intracellular. MNXR37957_i (EC 2.7.1.-), no gene assigned.